A KEGG organism pathway
Organism: Proteus mirabilis BB2000 (Prokaryotes > Bacteria > Enterobacteria > Proteus)
Derived from the reference map by orthology, which does not show that the pathway is active here.

Reaction sequence 1
1. ADP => dADP. dADP + Thioredoxin disulfide + H2O <=> Thioredoxin + ADP (R02017, EC 1.17.4.1). Catalysed by ribonucleoside-diphosphate reductase alpha chain: nrdE (BB2000_0559), nrdA (BB2000_1841); ribonucleoside-diphosphate reductase beta chain: nrdF (BB2000_0558), nrdB (BB2000_1842).
2. dADP <=> dATP. ATP + dADP <=> ADP + dATP (R01137, EC 2.7.4.6). Catalysed by nucleoside-diphosphate kinase: ndk (BB2000_1965).
3. New starting compound: GDP => dGDP. dGDP + Thioredoxin disulfide + H2O <=> GDP + Thioredoxin (R02019, EC 1.17.4.1). Catalysed by ribonucleoside-diphosphate reductase alpha chain: nrdE, nrdA; ribonucleoside-diphosphate reductase beta chain: nrdF, nrdB.
4. dGDP <=> dGTP. ATP + dGDP <=> ADP + dGTP (R01857, EC 2.7.4.6). Catalysed by nucleoside-diphosphate kinase: ndk.
5. New starting compound: CDP => dCDP. dCDP + Thioredoxin disulfide + H2O <=> Thioredoxin + CDP (R02024, EC 1.17.4.1). Catalysed by ribonucleoside-diphosphate reductase alpha chain: nrdE, nrdA; ribonucleoside-diphosphate reductase beta chain: nrdF, nrdB.
6. dCDP <=> dCTP. ATP + dCDP <=> ADP + dCTP (R02326, EC 2.7.4.6). Catalysed by nucleoside-diphosphate kinase: ndk.
7. New starting compound: UDP <=> dUDP. dUDP + Thioredoxin disulfide + H2O <=> Thioredoxin + UDP (R02018, EC 1.17.4.1). Catalysed by ribonucleoside-diphosphate reductase alpha chain: nrdE, nrdA; ribonucleoside-diphosphate reductase beta chain: nrdF, nrdB.
8. dUDP <=> dUTP. ATP + dUDP <=> ADP + dUTP (R02331, EC 2.7.4.6). Catalysed by nucleoside-diphosphate kinase: ndk.

Reaction sequence 2
1. UDP <=> dUDP. Reaction R02018 (nrdE, nrdA, nrdF, nrdB), as in step 7 of reaction sequence 1.
2. dUDP <=> dUTP. Reaction R02331 (ndk), as in step 8 of reaction sequence 1.
3. dUTP => dUMP. dUTP + H2O <=> dUMP + Diphosphate (R02100, EC 3.6.1.23). Catalysed by dUTP diphosphatase: dut (BB2000_3164).
4. dUMP => dTMP. dUMP + 5,10-Methylenetetrahydrofolate <=> Dihydrofolate + dTMP (R02101, EC 2.1.1.45). Catalysed by thymidylate synthase: thyA (BB2000_2457).
5. dTMP => dTDP. ATP + dTMP <=> ADP + dTDP (R02094, EC 2.7.4.9). Catalysed by dTMP kinase: tmk (BB2000_0984).
6. dTDP <=> dTTP. ATP + dTDP <=> ADP + dTTP (R02093, EC 2.7.4.6). Catalysed by nucleoside-diphosphate kinase: ndk.

Reaction sequence 3
1. IMP => Xanthosine 5'-phosphate. IMP + NAD+ + H2O <=> Xanthosine 5'-phosphate + NADH + H+ (R01130, EC 1.1.1.205). Catalysed by IMP dehydrogenase: guaB (BB2000_1634).
2. Xanthosine 5'-phosphate => GMP. ATP + Xanthosine 5'-phosphate + Ammonia <=> AMP + Diphosphate + GMP (R01230, EC 6.3.5.2). Catalysed by GMP synthase (glutamine-hydrolysing): guaA (BB2000_1633). Alternatively: ATP + Xanthosine 5'-phosphate + L-Glutamine + H2O <=> AMP + Diphosphate + GMP + L-Glutamate (R01231, EC 6.3.5.2). Catalysed by GMP synthase (glutamine-hydrolysing): guaA.
3. GMP <=> GDP. ATP + GMP <=> ADP + GDP (R00332, EC 2.7.4.8). Catalysed by guanylate kinase: gmk (BB2000_2878).
4. GDP <=> GTP. ATP + GDP <=> ADP + GTP (R00330, EC 2.7.4.6). Catalysed by nucleoside-diphosphate kinase: ndk.

Reaction sequence 4
1. UMP <=> UDP. ATP + UMP <=> ADP + UDP (R00158, EC 2.7.4.22). Catalysed by uridylate kinase: pyrH (BB2000_2420).
2. UDP <=> UTP. ATP + UDP <=> ADP + UTP (R00156, EC 2.7.4.6). Catalysed by nucleoside-diphosphate kinase: ndk.
3. UTP => CTP. ATP + UTP + Ammonia <=> ADP + Orthophosphate + CTP (R00571, EC 6.3.4.2). Catalysed by CTP synthase: pyrG (BB2000_0370). Alternatively: ATP + UTP + L-Glutamine + H2O <=> ADP + Orthophosphate + CTP + L-Glutamate (R00573, EC 6.3.4.2). Catalysed by CTP synthase: pyrG.
4. CTP <=> CDP. ATP + CDP <=> ADP + CTP (R00570, EC 2.7.4.6). Catalysed by nucleoside-diphosphate kinase: ndk.

Reaction sequence 5
1. IMP => N6-(1,2-Dicarboxyethyl)-AMP. GTP + IMP + L-Aspartate <=> GDP + Orthophosphate + N6-(1,2-Dicarboxyethyl)-AMP (R01135, EC 6.3.4.4). Catalysed by adenylosuccinate synthase: purA (BB2000_3409).
2. N6-(1,2-Dicarboxyethyl)-AMP => AMP. N6-(1,2-Dicarboxyethyl)-AMP <=> Fumarate + AMP (R01083, EC 4.3.2.2). Catalysed by adenylosuccinate lyase: purB (BB2000_1007), BB2000_2994.
3. AMP <=> ADP. ATP + AMP <=> 2 ADP (R00127, EC 2.7.4.3). Catalysed by adenylate kinase: adk (BB2000_2316).
4. ADP <=> ATP. ATP + NDP <=> ADP + Nucleoside triphosphate (R00331, EC 2.7.4.6). Catalysed by nucleoside-diphosphate kinase: ndk.

Reaction sequence 6 (genes listed for only part of it)
1. AMP => IMP. Reaction R00181. No gene is listed for this step.
2. IMP => Inosine. IMP + H2O <=> Inosine + Orthophosphate (R01126, EC 3.1.3.5). Catalysed by 5'-nucleotidase: BB2000_0213; 5'/3'-nucleotidase: surE (BB2000_2370); 5'-nucleotidase / UDP-sugar diphosphatase: ushA (BB2000_2311).
3. From the substrate of step 1: AMP => Adenosine. AMP + H2O <=> Adenosine + Orthophosphate (R00183, EC 3.1.3.5). Catalysed by 5'-nucleotidase: BB2000_0213; 5'/3'-nucleotidase: surE; 5'-nucleotidase / UDP-sugar diphosphatase: ushA.
4. Adenosine => Inosine. Adenosine + H2O <=> Inosine + Ammonia (R01560, EC 3.5.4.4). Catalysed by adenosine deaminase: add (BB2000_1320); purine-nucleoside/S-methyl-5'-thioadenosine phosphorylase / adenosine deaminase: BB2000_0534.
5. Inosine <=> Hypoxanthine. Inosine + Orthophosphate <=> Hypoxanthine + alpha-D-Ribose 1-phosphate (R01863, EC 2.4.2.1). Catalysed by purine-nucleoside phosphorylase: deoD (BB2000_2550); purine-nucleoside/S-methyl-5'-thioadenosine phosphorylase / adenosine deaminase: BB2000_0534.
6. Hypoxanthine => Xanthine. Reaction R01768 or R01769. No gene is listed for this step.
7. Xanthine => Urate. Reaction R02103 or R02107. No gene is listed for this step.

Reaction sequence 7 (genes listed for only part of it)
1. GMP => Guanosine. GMP + H2O <=> Guanosine + Orthophosphate (R01227, EC 3.1.3.5). Catalysed by 5'-nucleotidase: BB2000_0213; 5'/3'-nucleotidase: surE; 5'-nucleotidase / UDP-sugar diphosphatase: ushA.
2. Guanosine <=> Guanine. Guanosine + Orthophosphate <=> Guanine + alpha-D-Ribose 1-phosphate (R02147, EC 2.4.2.1). Catalysed by purine-nucleoside phosphorylase: deoD; purine-nucleoside/S-methyl-5'-thioadenosine phosphorylase / adenosine deaminase: BB2000_0534.
3. Guanine => Xanthine. Guanine + H2O <=> Xanthine + Ammonia (R01676, EC 3.5.4.3). Catalysed by guanine deaminase: tadA (BB2000_1241).
4. Xanthine => Urate. Reaction R02103 or R02107. No gene is listed for this step.

Further reactions
  AMP => Adenine. AMP + H2O <=> Adenine + D-Ribose 5-phosphate (R00182, EC 3.2.2.4). Catalysed by AMP nucleosidase: amn (BB2000_1228); pyrimidine/purine-5'-nucleotide nucleosidase: BB2000_2435.
  Adenine <=> AMP. AMP + Diphosphate <=> Adenine + 5-Phospho-alpha-D-ribose 1-diphosphate (R00190, EC 2.4.2.7). Catalysed by adenine phosphoribosyltransferase: apt (BB2000_0302).
  Hypoxanthine => IMP. IMP + Diphosphate <=> Hypoxanthine + 5-Phospho-alpha-D-ribose 1-diphosphate (R01132, EC 2.4.2.8). Catalysed by hypoxanthine phosphoribosyltransferase: hpt (BB2000_0324).
  dGTP => Deoxyguanosine. dGTP + H2O <=> Deoxyguanosine + Triphosphate (R01856, EC 3.1.5.1). Catalysed by dGTPase: dgt (BB2000_0366).
  dGMP => Deoxyguanosine. dGMP + H2O <=> Deoxyguanosine + Orthophosphate (R01968, EC 3.1.3.5, 3.1.3.89). Catalysed by 5'-nucleotidase: BB2000_0213; 5'/3'-nucleotidase: surE; 5'-deoxynucleotidase: BB2000_1872; 5'-nucleotidase / UDP-sugar diphosphatase: ushA.
  Deoxyguanosine <=> Guanine. Deoxyguanosine + Orthophosphate <=> Guanine + 2-Deoxy-D-ribose 1-phosphate (R01969, EC 2.4.2.1). Catalysed by purine-nucleoside phosphorylase: deoD.
  Guanine => GMP. GMP + Diphosphate <=> Guanine + 5-Phospho-alpha-D-ribose 1-diphosphate (R01229, EC 2.4.2.22, 2.4.2.8). Catalysed by hypoxanthine phosphoribosyltransferase: hpt; xanthine phosphoribosyltransferase: gpt (BB2000_0497).
  dGMP <=> dGDP. ATP + dGMP <=> ADP + dGDP (R02090, EC 2.7.4.8). Catalysed by guanylate kinase: gmk.
  CMP => Cytosine. CMP + H2O <=> Cytosine + D-Ribose 5-phosphate (R00510, EC 3.2.2.10). Catalysed by pyrimidine/purine-5'-nucleotide nucleosidase: BB2000_2435.
  Cytosine => Uracil. Cytosine + H2O <=> Uracil + Ammonia (R00974, EC 3.5.4.1). Catalysed by cytosine/creatinine deaminase: codA (BB2000_1486).
  Uracil => UMP. UMP + Diphosphate <=> Uracil + 5-Phospho-alpha-D-ribose 1-diphosphate (R00966, EC 2.4.2.9). Catalysed by uracil phosphoribosyltransferase: upp (BB2000_1662).
  UMP => Uridine. UMP + H2O <=> Uridine + Orthophosphate (R00963, EC 3.1.3.5). Catalysed by 5'-nucleotidase: BB2000_0213; 5'/3'-nucleotidase: surE; 5'-nucleotidase / UDP-sugar diphosphatase: ushA.
  Uridine => UMP. ATP + Uridine <=> ADP + UMP (R00964, EC 2.7.1.48). Catalysed by uridine kinase: udk (BB2000_0720), BB2000_1019.
  UMP => Uracil. UMP + H2O <=> Uracil + D-Ribose 5-phosphate (R12955, EC 3.2.2.10). Catalysed by pyrimidine/purine-5'-nucleotide nucleosidase: BB2000_2435.
  Uridine => UMP. GTP + Uridine <=> GDP + UMP (R00968, EC 2.7.1.48). Catalysed by uridine kinase: udk, BB2000_1019.
  Uridine <=> Uracil. Uridine + Orthophosphate <=> Uracil + alpha-D-Ribose 1-phosphate (R01876, EC 2.4.2.3). Catalysed by uridine phosphorylase: udp (BB2000_3537).
  CMP => Cytidine. CMP + H2O <=> Cytidine + Orthophosphate (R00511, EC 3.1.3.5). Catalysed by 5'-nucleotidase: BB2000_0213; 5'/3'-nucleotidase: surE; 5'-nucleotidase / UDP-sugar diphosphatase: ushA.
  Cytidine => CMP. ATP + Cytidine <=> ADP + CMP (R00513, EC 2.7.1.48). Catalysed by uridine kinase: udk, BB2000_1019.
  CMP <=> CDP. ATP + CMP <=> ADP + CDP (R00512, EC 2.7.4.25). Catalysed by CMP/dCMP kinase: cmk (BB2000_0785).
  Cytidine => CMP. GTP + Cytidine <=> GDP + CMP (R00517, EC 2.7.1.48). Catalysed by uridine kinase: udk, BB2000_1019.
  Cytidine => Uridine. Cytidine + H2O <=> Uridine + Ammonia (R01878, EC 3.5.4.5). Catalysed by cytidine deaminase: cdd (BB2000_0715).
  dUMP => dUDP. ATP + dUMP <=> ADP + dUDP (R02098, EC 2.7.4.9). Catalysed by dTMP kinase: tmk.
  dUMP => Deoxyuridine. dUMP + H2O <=> Deoxyuridine + Orthophosphate (R02102, EC 3.1.3.5, 3.1.3.89). Catalysed by 5'-nucleotidase: BB2000_0213; 5'/3'-nucleotidase: surE; 5'-deoxynucleotidase: BB2000_1872; 5'-nucleotidase / UDP-sugar diphosphatase: ushA.
  Deoxyuridine => dUMP. ATP + Deoxyuridine <=> ADP + dUMP (R02099, EC 2.7.1.21). Catalysed by thymidine kinase: tdk (BB2000_1519).
  dCMP => Deoxycytidine. dCMP + H2O <=> Deoxycytidine + Orthophosphate (R01664, EC 3.1.3.5, 3.1.3.89). Catalysed by 5'-nucleotidase: BB2000_0213; 5'/3'-nucleotidase: surE; 5'-deoxynucleotidase: BB2000_1872; 5'-nucleotidase / UDP-sugar diphosphatase: ushA.
  dCMP <=> dCDP. ATP + dCMP <=> ADP + dCDP (R01665, EC 2.7.4.25). Catalysed by CMP/dCMP kinase: cmk.
  Deoxycytidine => Deoxyuridine. Deoxycytidine + H2O <=> Deoxyuridine + Ammonia (R02485, EC 3.5.4.5). Catalysed by cytidine deaminase: cdd.
  dCTP => dUTP. dCTP + H2O <=> dUTP + Ammonia (R02325, EC 3.5.4.13). Catalysed by dCTP deaminase: dcd (BB2000_0721).
  dTMP => Thymidine. dTMP + H2O <=> Thymidine + Orthophosphate (R01569, EC 3.1.3.5, 3.1.3.89). Catalysed by 5'-nucleotidase: BB2000_0213; 5'/3'-nucleotidase: surE; 5'-deoxynucleotidase: BB2000_1872; 5'-nucleotidase / UDP-sugar diphosphatase: ushA.
  Thymidine => dTMP. ATP + Thymidine <=> ADP + dTMP (R01567, EC 2.7.1.21). Catalysed by thymidine kinase: tdk.
  dTMP => Thymine. dTMP + H2O <=> Thymine + 2-Deoxy-D-ribose 1-phosphate (R12956, EC 3.2.2.10). Catalysed by pyrimidine/purine-5'-nucleotide nucleosidase: BB2000_2435.
  Thymidine <=> Thymine. Thymidine + Orthophosphate <=> Thymine + 2-Deoxy-D-ribose 1-phosphate (R01570, EC 2.4.2.4). Catalysed by thymidine phosphorylase: deoA (BB2000_2552).
  dTTP => dTMP. dTTP + H2O <=> dTMP + Diphosphate (R11323, EC 3.6.1.9, 3.6.1.-). Catalysed by nucleoside triphosphate diphosphatase: mazG (BB2000_0369); nucleoside triphosphate pyrophosphatase: BB2000_0077.
  Inosine <=> IMP. ATP + Inosine <=> ADP + IMP (R01131, EC 2.7.1.73). Catalysed by inosine kinase: gsk (BB2000_2313).
  Adenosine <=> Adenine. Adenosine + Orthophosphate <=> Adenine + alpha-D-Ribose 1-phosphate (R01561, EC 2.4.2.1). Catalysed by purine-nucleoside phosphorylase: deoD; purine-nucleoside/S-methyl-5'-thioadenosine phosphorylase / adenosine deaminase: BB2000_0534.
  Xanthine => Xanthosine 5'-phosphate. Xanthosine 5'-phosphate + Diphosphate <=> Xanthine + 5-Phospho-alpha-D-ribose 1-diphosphate (R02142, EC 2.4.2.22, 2.4.2.8). Catalysed by hypoxanthine phosphoribosyltransferase: hpt; xanthine phosphoribosyltransferase: gpt.
  Xanthosine 5'-phosphate => Xanthosine. Xanthosine 5'-phosphate + H2O <=> Xanthosine + Orthophosphate (R02719, EC 3.1.3.5). Catalysed by 5'-nucleotidase: BB2000_0213; 5'/3'-nucleotidase: surE; 5'-nucleotidase / UDP-sugar diphosphatase: ushA.
  Xanthosine <=> Xanthine. Xanthosine + Orthophosphate <=> Xanthine + alpha-D-Ribose 1-phosphate (R02297, EC 2.4.2.1). Catalysed by purine-nucleoside phosphorylase: deoD.
  ATP => AMP. ATP + H2O <=> AMP + Diphosphate (R00087, EC 3.6.1.9). Catalysed by nucleoside triphosphate diphosphatase: mazG.
  ATP => dATP. ATP + Formate <=> dATP + CO2 + H2O (R11634, EC 1.1.98.6). Catalysed by ribonucleoside-triphosphate reductase (formate): nrdD (BB2000_3492).
  GTP => GMP. GTP + H2O <=> GMP + Diphosphate (R00426, EC 3.6.1.9). Catalysed by nucleoside triphosphate diphosphatase: mazG.
  GTP => dGTP. GTP + Formate <=> dGTP + CO2 + H2O (R11633, EC 1.1.98.6). Catalysed by ribonucleoside-triphosphate reductase (formate): nrdD.
  UTP => UMP. UTP + H2O <=> UMP + Diphosphate (R00662, EC 3.6.1.9, 3.6.1.-). Catalysed by nucleoside triphosphate diphosphatase: mazG; nucleoside triphosphate pyrophosphatase: BB2000_0077.
  UTP => dUTP. UTP + Formate <=> dUTP + CO2 + H2O (R11635, EC 1.1.98.6). Catalysed by ribonucleoside-triphosphate reductase (formate): nrdD.
  CTP => CMP. CTP + H2O <=> CMP + Diphosphate (R00515, EC 3.6.1.9, 3.6.1.-). Catalysed by nucleoside triphosphate diphosphatase: mazG; nucleoside triphosphate pyrophosphatase: BB2000_0077.
  CTP => dCTP. CTP + Formate <=> dCTP + CO2 + H2O (R11636, EC 1.1.98.6). Catalysed by ribonucleoside-triphosphate reductase (formate): nrdD.
  Guanosine <=> GMP. ATP + Guanosine <=> ADP + GMP (R01228, EC 2.7.1.73). Catalysed by inosine kinase: gsk.
  XTP => Xanthosine 5'-phosphate. XTP + H2O <=> Xanthosine 5'-phosphate + Diphosphate (R02720, EC 3.6.1.66). Catalysed by XTP/dITP diphosphohydrolase: BB2000_0465.
  dIDP <=> dITP. ATP + dIDP <=> ADP + dITP (R03530, EC 2.7.4.6). Catalysed by nucleoside-diphosphate kinase: ndk.
  dITP => 2'-Deoxyinosine 5'-phosphate. dITP + H2O <=> 2'-Deoxyinosine 5'-phosphate + Diphosphate (R03531, EC 3.6.1.66). Catalysed by XTP/dITP diphosphohydrolase: BB2000_0465.
  2'-Deoxyinosine 5'-phosphate => Deoxyinosine. 2'-Deoxyinosine 5'-phosphate + H2O <=> Deoxyinosine + Orthophosphate (R12958, EC 3.1.3.5, 3.1.3.89). Catalysed by 5'-nucleotidase: BB2000_0213; 5'/3'-nucleotidase: surE; 5'-deoxynucleotidase: BB2000_1872; 5'-nucleotidase / UDP-sugar diphosphatase: ushA.
  Deoxyinosine <=> Hypoxanthine. Deoxyinosine + Orthophosphate <=> Hypoxanthine + 2-Deoxy-D-ribose 1-phosphate (R02748, EC 2.4.2.1). Catalysed by purine-nucleoside phosphorylase: deoD.
  XTP => XDP. XTP + H2O <=> XDP + Orthophosphate (R12589, EC 3.6.1.73). Catalysed by inosine/xanthosine triphosphatase: BB2000_0160.
  ITP => IDP. ITP + H2O <=> IDP + Orthophosphate (R00719, EC 3.6.1.73). Catalysed by inosine/xanthosine triphosphatase: BB2000_0160.
  IDP <=> ITP. ATP + IDP <=> ADP + ITP (R00722, EC 2.7.4.6). Catalysed by nucleoside-diphosphate kinase: ndk.
  dAMP <=> dADP. ATP + dAMP <=> ADP + dADP (R01547, EC 2.7.4.3). Catalysed by adenylate kinase: adk.
  dAMP => Deoxyadenosine. dAMP + H2O <=> Deoxyadenosine + Orthophosphate (R02088, EC 3.1.3.5, 3.1.3.89). Catalysed by 5'-nucleotidase: BB2000_0213; 5'/3'-nucleotidase: surE; 5'-deoxynucleotidase: BB2000_1872; 5'-nucleotidase / UDP-sugar diphosphatase: ushA.
  Deoxyadenosine => Deoxyinosine. Deoxyadenosine + H2O <=> Deoxyinosine + Ammonia (R02556, EC 3.5.4.4). Catalysed by adenosine deaminase: add.
  Deoxyadenosine <=> Adenine. Deoxyadenosine + Orthophosphate <=> Adenine + 2-Deoxy-D-ribose 1-phosphate (R02557, EC 2.4.2.1). Catalysed by purine-nucleoside phosphorylase: deoD.

The pathway described above: Nucleotide metabolism - Proteus mirabilis BB2000
KEGG pathway pmib01232
Class: Pathway map

Modules complete in this genome
  Adenine ribonucleotide biosynthesis, IMP => ADP,ATP (M00049)
  Guanine ribonucleotide biosynthesis, IMP => GDP,GTP (M00050)
  Pyrimidine ribonucleotide biosynthesis, UMP => UDP/UTP,CDP/CTP (M00052)
  Deoxyribonucleotide biosynthesis, ADP/GDP/CDP/UDP => dATP/dGTP/dCTP/dUTP (M00053)
  Pyrimidine deoxyribonucleotide biosynthesis, UDP => dTTP (M00938)
